One subsystem of AGORA2 Streptococcus agalactiae str Gottschalk 999B, a genome-scale metabolic model of Streptococcus agalactiae str Gottschalk 999B, version 2.01: 13 reactions and 5 genes.

- ATP + 5-Phospho-alpha-D-ribose 1-diphosphate -> Diphosphate + 1-(5-Phosphoribosyl)-ATP in the cytosol. ATP phosphoribosyltransferase (EC 2.4.2.17), no gene assigned. MetaNetX MNXR68424.
- H2O + 1-(5-Phosphoribosyl)-ATP -> H+ + Diphosphate + 1-(5-Phosphoribosyl)-AMP in the cytosol. phosphoribosyl-ATP pyrophosphatase (EC 3.6.1.31), no gene assigned. MetaNetX MNXR4426.
- H2O + 1-(5-Phosphoribosyl)-AMP -> 1-(5-Phosphoribosyl)-5-[(5-phosphoribosylamino)methylideneamino]imidazole-4-carboxamide in the cytosol. phosphoribosyl-AMP cyclohydrolase (EC 3.5.4.19), no gene assigned. MetaNetX MNXR4424.
- 1-(5-Phosphoribosyl)-5-[(5-phosphoribosylamino)methylideneamino]imidazole-4-carboxamide <-> 5-[(5-phospho-1-deoxyribulos-1-ylamino)methylideneamino]-1-(5-phosphoribosyl)imidazole-4-carboxamide in the cytosol. 1-(5-phosphoribosyl)-5-[(5-phosphoribosylamino)methylideneamino)imidazole-4-carboxamide isomerase (EC 5.3.1.16), no gene assigned. MetaNetX MNXR4439.
- L-glutamine + 5-[(5-phospho-1-deoxyribulos-1-ylamino)methylideneamino]-1-(5-phosphoribosyl)imidazole-4-carboxamide -> 5-Amino-1-(5-Phospho-D-ribosyl)imidazole-4-carboxamide + D-erythro-1-(Imidazol-4-yl)glycerol 3-phosphate + L-glutamate + H+ in the cytosol. Imidazole-glycerol-3-phosphate synthase (EC 2.4.2.-), no gene assigned. MetaNetX MNXR31741.
- D-erythro-1-(Imidazol-4-yl)glycerol 3-phosphate -> H2O + 3-(Imidazol-4-yl)-2-oxopropyl phosphate in the cytosol. imidazoleglycerol-phosphate dehydratase (EC 4.2.1.19), no gene assigned. MetaNetX MNXR3090.
- 2-Oxoglutarate + L-Histidinol phosphate <-> L-glutamate + 3-(Imidazol-4-yl)-2-oxopropyl phosphate in the cytosol. Histidinol-phosphate aminotransferase (EC 2.6.1.9), no gene assigned. MetaNetX MNXR31722.
- N-Formimidoyl-L-glutamate + H2O + H+ -> Formamide + L-glutamate in the cytosol. formimidoylglutamase (EC 3.5.3.8), encoded by SAG0216_RS112350. MetaNetX MNXR33152.
- H2O + L-Histidinol phosphate -> L-Histidinol + phosphate in the cytosol. histidinol-phosphatase (EC 3.1.3.15), no gene assigned. MetaNetX MNXR2969.
- H2O + L-Histidinol + 2 NAD+ -> 3 H+ + L-histidine + 2 NADH in the cytosol. histidinol dehydrogenase (EC 1.1.1.23), no gene assigned. MetaNetX MNXR2968.
- H+ + L-histidine -> CO2 + Histamine in the cytosol. Histidine Decarboxylase (EC 4.1.1.22, 4.1.1.28), encoded by SAG0216_RS117450 or WP_000019267.1. Rhea 20843; KEGG R01167; MetaNetX MNXR100581.
- H2O + imidazole-4-acetaldehyde + NAD+ -> 2 H+ + imidazol-4-ylacetate + NADH in the cytosol. Imidazole Acetaldeyde Dehydrogenase (EC 1.2.1.3), encoded by WP_000323650.1. Rhea 31062; KEGG R04065; MetaNetX MNXR95745.
- H2O + N-Formyl-L-aspartate <-> L-aspartate + Formate in the cytosol. N-Formyl-L-aspartate amidohydrolase, encoded by SAG0216_RS114850.

Subsystem: Histidine metabolism